Exchange and demand reactions in Arabidopsis thaliana
Subsystem of Arabidopsis_thaliana_SEED_model (jordandowell/MetabolicConstraintCobra), a genome-scale metabolic model of Arabidopsis thaliana. It holds 18 reactions.

Boundary reactions, mitochondria_0, both ways: S-Adenosyl-4-methylthio-2-oxobutanoate.

Boundary reactions, extracellular_0, both ways: K+; Sulfate; H2O; CO2; O2; Urea; H+; Cl-; Nitrite; Nitrate; Phosphate; Sucrose; NH3; CO; hn.

Boundary reactions, cytosol_0, both ways: S-Adenosyl-4-methylthio-2-oxobutanoate; Biomass.